output_pathwaytools_IAI1 (PaulineGHG/aucomana): pectin degradation II
Organism: an organism or community that the file does not name
3 reactions and 2 genes.

reaction | equation | compartment | EC | gene rule | PMID
RXN-14753 | D-galactopyranuronate <-> aldehydo-D-galacturonate | cytosol | - | - | -
GALACTUROISOM-RXN: uronate isomerase | aldehydo-D-galacturonate <-> D-tagaturonate | cytosol | - | ECIAI1_3238 | -
RXN-2102: pectin methylesterase | a methyl-esterified homogalacturonan + H2O -> a homogalacturonan + methanol + H+ | cytosol | - | ECIAI1_0742 | -